Path2Models BMID000000142128: Carbon fixation pathways in prokaryotes
Organism: Chlamydia psittaci 01DC12
12 reactions and 21 genes.
The model assigns no subsystems; reactions are grouped by the KEGG pathway of their KEGG reaction, so a group may be only a fragment of its pathway. Arrows are two-way because the pipeline did not curate directions.

1. Succinate:CoA ligase (ADP-forming), EC 6.2.1.4, 6.2.1.5
   ADP + phosphate + succinyl-CoA(5-) <-> CoA + succinate(2-) + ATP  (intracellular)
   Genes: BN356_7751 or BN356_7761
   KEGG R00405

2. Succinate:(acceptor) oxidoreductase, EC 1.3.5.1, 1.3.99.1
   H(+) + succinate(2-) + FAD <-> H(+) + FADH2 + fumarate(2-)  (intracellular)
   Genes: BN356_9571 or BN356_9581 or BN356_9591
   KEGG R00408

3. (S)-malate hydro-lyase (fumarate-forming), EC 4.2.1.2
   H2O + fumarate(2-) <-> (S)-malate  (intracellular)
   Genes: BN356_7371
   KEGG R01082

4. (S)-malate:NAD+ oxidoreductase, EC 1.1.1.299, 1.1.1.37, 1.1.1.38
   H(+) + NADH(2-) + oxaloacetate <-> NAD(+) + (S)-malate  (intracellular)
   Genes: BN356_7221
   KEGG R00342

5. succinyl-CoA:malate CoA-transferase, EC 2.8.3.-
   succinyl-CoA(5-) + (S)-malate <-> (S)-malyl-CoA + succinate(2-)  (intracellular)
   Genes: BN356_7751 or BN356_7761
   KEGG R00406

6. Acetyl-CoA:carbon-dioxide ligase (ADP-forming), EC 6.4.1.2
   H(+) + malonyl-CoA(5-) + ADP + phosphate <-> acetyl-CoA(4-) + ATP + bicarbonate  (intracellular)
   Genes: BN356_3431 or BN356_3771 or BN356_5501 or BN356_5511
   KEGG R00742

7. pyruvate:ferredoxin 2-oxidoreductase (CoA-acetylating), EC 1.2.7.-, 1.2.7.1
   H(+) + CO(2) + reduced ferredoxin + acetyl-CoA(4-) <-> CoA + oxidized ferredoxin + pyruvate  (intracellular)
   Genes: BN356_4721 or BN356_4731 or BN356_4741 or BN356_9231
   KEGG R01196

8. 2-oxoglutarate:ferredoxin oxidoreductase (decarboxylating), EC 1.2.7.3
   2 H(+) + CO(2) + 2 reduced ferredoxin + succinyl-CoA(5-) <-> CoA + 2 oxidized ferredoxin + 2-oxoglutarate  (intracellular)
   Genes: BN356_2261 or BN356_4161 or BN356_4171 or BN356_9231
   KEGG R01197

9. ATP:pyruvate,water phosphotransferase, EC 2.7.9.2
   H2O + pyruvate + ATP <-> 2 H(+) + AMP + phosphoenolpyruvate + phosphate  (intracellular)
   Genes: BN356_6631
   KEGG R00199

10. phosphate:oxaloacetate carboxy-lyase (adding phosphate;phosphoenolpyruvate-forming), EC 4.1.1.31
   H(+) + oxaloacetate + phosphate <-> CO(2) + H2O + phosphoenolpyruvate  (intracellular)
   Genes: BN356_9051
   KEGG R00345

11. 5,10-methylenetetrahydrofolate:NADP+ oxidoreductase, EC 1.5.1.5
   (6R)-5,10-methylenetetrahydrofolate + NADP(+) <-> (6R)-5,10-methenyltetrahydrofolate + NADPH  (intracellular)
   Genes: BN356_4441
   KEGG R01220

12. 5,10-Methenyltetrahydrofolate 5-hydrolase (decyclizing), EC 3.5.4.9, 6.3.4.3
   H2O + (6R)-5,10-methenyltetrahydrofolate <-> H(+) + 10-formyltetrahydrofolate(2-)  (intracellular)
   Genes: BN356_4441
   KEGG R01655